Phosphatidylethanolamine Biosynthesis PE(16:1(9Z)/22:0) (SMP0087606, PW088625)

Organism: Rattus norvegicus
Category: Metabolite Pathway / Metabolic
Propagated by homology from PW016063

Reactions:
1. PC(16:1(9Z)/22:0) + L-Serine => Choline + PS(16:1(9Z)/22:0); catalyst: Phosphatidylserine synthase 1 (Ptdss1); EC 2.7.8.-
2. Transport: PS(16:1(9Z)/22:0) [Endoplasmic Reticulum Membrane] => PS(16:1(9Z)/22:0) [Mitochondrial Inner Membrane]
3. PS(16:1(9Z)/22:0) => Carbon dioxide + PE(16:1(9Z)/22:0); catalyst: Phosphatidylserine decarboxylase proenzyme, mitochondrial (Pisd)
4. Transport: PE(16:1(9Z)/22:0) [Endoplasmic Reticulum Membrane] => PE(16:1(9Z)/22:0) [Mitochondrial Inner Membrane]
5. Ethanolamine + Adenosine triphosphate => Adenosine diphosphate + Hydrogen Ion + O-Phosphoethanolamine; catalyst: Choline/ethanolamine kinase (Chka); EC 2.7.1.82
6. Cytidine triphosphate + O-Phosphoethanolamine => CDP-Ethanolamine + Pyrophosphate; catalyst: Ethanolamine-phosphate cytidylyltransferase (Pcyt2); EC 2.7.7.14
7. CDP-Ethanolamine + DG(16:1(9Z)/22:0/0:0) => Cytidine monophosphate + PE(16:1(9Z)/22:0); catalyst: Cholinephosphotransferase 1 (Chpt1)

Linked pathways:
Phosphatidylcholine Biosynthesis via PC(16:1(9Z)/22:0)

Proteins:
Phosphatidylserine decarboxylase proenzyme, mitochondrial (Pisd, D3ZAW2); Phosphatidylserine synthase 1 (Ptdss1, Q5PQL5); Ethanolamine-phosphate cytidylyltransferase (Pcyt2, O88637); Choline kinase alpha (Chka, Q01134); Cholinephosphotransferase 1 (Chpt1, Q66H21)

Metabolites:
Adenosine diphosphate; Adenosine triphosphate; CDP-Ethanolamine; Carbon dioxide; Choline; Cytidine monophosphate; Cytidine triphosphate; DG(16:1(9Z)/22:0/0:0); Ethanolamine; Hydrogen Ion; L-Serine; O-Phosphoethanolamine; PC(16:1(9Z)/22:0); PE(16:1(9Z)/22:0); PS(16:1(9Z)/22:0); Pyrophosphate

Description:
Phosphatidylethanolamines (PE) are a class of phospholipids that incorporate a phosphoric acid headgroup into a diacylglycerol backbone. They are the second most abundant phospholipid in eukaryotic cell membranes, and contrary to phosphatidylcholine, it is concentrated with phosphatidylserine in the cell membrane's inner leaflet. In the visualization, all enzymes that are dark green in colour are membrane-localized. The first pathway synthesizes phosphatidylethanolamine from ethanolamine via the Kennedy pathway. First, the cytosol-localized enzyme choline/ethanolamine kinase catalyzes the conversion of choline into phosphocholine. Second, choline-phosphate cytidylyltransferase, localized to the endoplasmic reticulum membrane, catalyzes the conversion of phosphocholine to CDP-choline. Last, choline/ethanolaminephosphotransferase catalyzes phosphatidylcholine biosynthesis from CDP-choline. It requires either magnesium or manganese ions as cofactors. Phosphatidylethanolamine is also synthesized from phosphatidylserine at the mitochondrial inner membrane by phosphatidylserine decarboxylase. Phosphatidylserine, itself, is synthesized using a base-exchange reaction with phosphatidylcholine. This reaction is catalyzed by phosphatidylserine synthase which is located in the endoplasmic reticulum membrane.

References:
PMID 15057822, PMID 15632090, PMID 22673903, PMID 15489334, PMID 6862014, PMID 2618245